One subsystem of KBase model GCF_000316515.1, a genome-scale metabolic model of Cyanobium gracile PCC 6307: 10 reactions and 21 genes.
The model file names no subsystems; reactions are grouped by the subsystem or pathway that their identifiers have in BiGG, VMH, KEGG or MetaCyc, so a group may be only a fragment of its pathway.

reaction | equation | compartment | EC | gene rule | PMID
Cadmium-translocating P-type ATPase | H2O [cytosol] + ATP [cytosol] + Cd2+ [cytosol] → ADP [cytosol] + Phosphate [cytosol] + H+ [cytosol] + Cd2+ [extracellular space] | several | 3.6.3.3, 3.6.3.46, 3.A.3.-.- | CYAGR_RS16085 and CYAGR_RS15935 and CYAGR_RS13735 and CYAGR_RS15900 and CYAGR_RS04040 | -
iron (II) transport via ABC system | H2O [cytosol] + ATP [cytosol] + Fe2+ [extracellular space] → ADP [cytosol] + Phosphate [cytosol] + H+ [cytosol] + Fe2+ [cytosol] | several | - | CYAGR_RS03630 | -
phosphate-transporting ATPase | H2O [cytosol] + ATP [cytosol] + Phosphate [extracellular space] ⇌ ADP [cytosol] + 2 Phosphate [cytosol] + H+ [cytosol] | several | 3.6.3.27, 3.A.1.7.-, 7.3.2.1 | CYAGR_RS02805 and CYAGR_RS03645 and CYAGR_RS04970 and CYAGR_RS07970 and CYAGR_RS02815 and CYAGR_RS02810 | -
zinc transport via ABC system | H2O [cytosol] + ATP [cytosol] + Zn2+ [extracellular space] → ADP [cytosol] + Phosphate [cytosol] + Zn2+ [cytosol] + H+ [cytosol] | several | 3.A.1.15.-, 7.2.2.s | CYAGR_RS05150 | -
K(+)-importing ATPase | H2O [cytosol] + ATP [cytosol] + K+ [extracellular space] → ADP [cytosol] + Phosphate [cytosol] + H+ [cytosol] + K+ [cytosol] | several | 3.6.3.10, 3.6.3.12, 7.2.2.d | CYAGR_RS15005 or CYAGR_RS15010 or CYAGR_RS14995 | -
sulfate-transporting ATPase | H2O [cytosol] + ATP [cytosol] + Sulfate [extracellular space] → ADP [cytosol] + Phosphate [cytosol] + Sulfate [cytosol] + H+ [cytosol] | several | 3.6.3.25 | CYAGR_RS05025 and CYAGR_RS05030 and CYAGR_RS05050 and CYAGR_RS05020 and CYAGR_RS05055 | -
Hydrogen sulfide oxidation | Sulfate + H+ → 2 O2 + H2S | cytosol | - | - | -
ATP phosphohydrolase (ferric-ion-transporting) | H2O [cytosol] + ATP [cytosol] + fe3 [extracellular space] → ADP [cytosol] + Phosphate [cytosol] + H+ [cytosol] + fe3 [cytosol] | several | 3.6.3.30, 7.2.2.e | - | -
Mercury (Hg+2) ABC transporter | H2O [cytosol] + ATP [cytosol] + Hg2+ [cytosol] → ADP [cytosol] + Phosphate [cytosol] + H+ [cytosol] + Hg2+ [extracellular space] | several | - | CYAGR_RS16085 and CYAGR_RS15935 and CYAGR_RS13735 and CYAGR_RS15900 and CYAGR_RS04040 | -
thiosulfate transport via ABC system | H2O [cytosol] + ATP [cytosol] + H2S2O3 [extracellular space] → ADP [cytosol] + Phosphate [cytosol] + H+ [cytosol] + H2S2O3 [cytosol] | several | 3.6.3.25, 7.3.2.d | (CYAGR_RS05055 and CYAGR_RS05050) or CYAGR_RS05030 | -

Subsystem: Inorganic Ion Transport and Metabolism